Butanoate metabolism in an organism or community that the file does not name
Subsystem of Clostridium_15 (cgj-tang/MAMBO_MCMC_run), a genome-scale metabolic model of an organism or community that the file does not name. It holds 4 reactions and 4 genes.
The model file names no subsystems; reactions are grouped by the subsystem or pathway that their identifiers have in BiGG, VMH, KEGG or MetaCyc, so a group may be only a fragment of its pathway.

1. rxn02527 (rxn02527_c0), EC 1.1.1.-
   NADH + H+ + Butanal <=> NAD + n-Butanol  (cytosol_0)
   Genes: (kb|g.376.peg.2162) and unknown gene

2. acetyl-CoA: 4-hydroxybutanoate CoA transferase (rxn03641_c0), EC 2.8.3.-
   Acetyl-CoA + 4-Hydroxybutanoate <=> Acetate + 4-Hydroxybutyryl-CoA  (cytosol_0)
   Genes: kb|g.376.peg.2492

3. Butanoyl-CoA:acetate CoA-transferase (rxn00875_c0), EC 2.8.3.8
   Acetate + Butyryl-CoA <=> Acetyl-CoA + Butyrate  (cytosol_0)
   Genes: unknown gene and (kb|g.376.peg.2236)

4. ATP:butyrate 1-phosphotransferase (rxn01236_c0), EC 2.7.2.7
   ATP + H+ + Butyrate <=> ADP + Butanoylphosphate  (cytosol_0)
   Genes: kb|g.376.peg.1488

Genes: kb|g.376.peg.2492, kb|g.376.peg.2236, kb|g.376.peg.2162, kb|g.376.peg.1488